Pyruvate metabolism in Bacillus subtilis subsp. subtilis str. 168
Subsystem of bsub (cdanielmachado/carveme), a genome-scale metabolic model of Bacillus subtilis subsp. subtilis str. 168. It holds 9 reactions and 8 genes.
The model file names no subsystems; reactions are grouped by the subsystem or pathway that their identifiers have in BiGG, VMH, KEGG or MetaCyc, so a group may be only a fragment of its pathway.

1. Acetate kinase, EC 2.7.2.1, 2.7.2.15
   Acetate + ATP <=> Acetyl phosphate + ADP  (cytosol)
   Genes: ackA

2. Phosphotransacetylase, EC 2.3.1.8
   Acetyl-CoA + Phosphate <=> Acetyl phosphate + Coenzyme A  (cytosol)
   Genes: pta

3. Acetyl-CoA synthetase, EC 6.2.1.1
   Acetate + ATP + Coenzyme A => Acetyl-CoA + AMP + Diphosphate  (cytosol)
   Genes: acsA

4. Alcohol dehydrogenase  reverse rxn  acetaldehyde   ethanol, EC 1.1.1.1, 1.1.1.71
   Acetaldehyde + H+ + Nicotinamide adenine dinucleotide - reduced <=> Ethanol + Nicotinamide adenine dinucleotide  (cytosol)
   Genes: yhfP

5. Aldose reductase (acetol)
   Acetol cytosol + H+ + Nicotinamide adenine dinucleotide phosphate - reduced => (S)-Propane-1,2-diol + Nicotinamide adenine dinucleotide phosphate  (cytosol)

6. Lactate racemase, EC 5.1.2.1
   L-Lactate <=> D-Lactate  (cytosol)

7. Sodium transport out via ABC system, EC 3.6.3.15, 3.6.3.7
   ATP [cytosol] + H2O [cytosol] + Sodium [cytosol] => ADP [cytosol] + H+ [cytosol] + Sodium [extracellular space] + Phosphate [cytosol]
   Genes: natA and natB

8. PANO
   H2O + Methylglyoxal + Nicotinamide adenine dinucleotide => 2 H+ + Nicotinamide adenine dinucleotide - reduced + Pyruvate  (cytosol)
   Genes: ywdH

9. Pyruvate flavodoxin oxidoreductase, EC 1.2.7.-, 1.2.7.1
   Coenzyme A + Flavodoxin (oxidized) - obsolete + H+ + Pyruvate => Acetyl-CoA + CO2 + Flavodoxin (reduced) - obsolete  (cytosol)
   Genes: fldP

Genes: ackA, acsA, yhfP, natA, natB, ywdH, fldP, pta